One subsystem of KBase model GCF_000265425.1, a genome-scale metabolic model of Terriglobus roseus DSM 18391: 7 reactions and 13 genes.
The model file names no subsystems; reactions are grouped by the subsystem or pathway that their identifiers have in BiGG, VMH, KEGG or MetaCyc, so a group may be only a fragment of its pathway.

reaction | equation | compartment | EC | gene rule | PMID
nitrite transport in via proton symport, reversible | H+ [extracellular space] + Nitrite [extracellular space] ⇌ H+ [cytosol] + Nitrite [cytosol] | several | - | TERRO_RS05935 | -
Cadmium-translocating P-type ATPase | H2O [cytosol] + ATP [cytosol] + Cd2+ [cytosol] → ADP [cytosol] + Phosphate [cytosol] + H+ [cytosol] + Cd2+ [extracellular space] | several | 3.6.3.3, 3.6.3.46, 3.A.3.-.- | TERRO_RS05505 | -
iron (II) transport via ABC system | H2O [cytosol] + ATP [cytosol] + Fe2+ [extracellular space] → ADP [cytosol] + Phosphate [cytosol] + H+ [cytosol] + Fe2+ [cytosol] | several | - | TERRO_RS08090 | -
phosphate-transporting ATPase | H2O [cytosol] + ATP [cytosol] + Phosphate [extracellular space] ⇌ ADP [cytosol] + 2 Phosphate [cytosol] + H+ [cytosol] | several | 3.6.3.27, 3.A.1.7.-, 7.3.2.1 | TERRO_RS05055 and TERRO_RS05050 and TERRO_RS05065 and TERRO_RS05060 | -
K(+)-importing ATPase | H2O [cytosol] + ATP [cytosol] + K+ [extracellular space] → ADP [cytosol] + Phosphate [cytosol] + H+ [cytosol] + K+ [cytosol] | several | 3.6.3.10, 3.6.3.12, 7.2.2.d | (TERRO_RS12875 and TERRO_RS11105) or (TERRO_RS12870 and TERRO_RS11100) or (TERRO_RS11110 and TERRO_RS12880) | -
ATP phosphohydrolase (ferric-ion-transporting) | H2O [cytosol] + ATP [cytosol] + fe3 [extracellular space] → ADP [cytosol] + Phosphate [cytosol] + H+ [cytosol] + fe3 [cytosol] | several | 3.6.3.30, 7.2.2.e | - | -
Mercury (Hg+2) ABC transporter | H2O [cytosol] + ATP [cytosol] + Hg2+ [cytosol] → ADP [cytosol] + Phosphate [cytosol] + H+ [cytosol] + Hg2+ [extracellular space] | several | - | TERRO_RS05505 | -

Genes: TERRO_RS05935, TERRO_RS05505, TERRO_RS08090, TERRO_RS05055, TERRO_RS05050, TERRO_RS05065, TERRO_RS05060, TERRO_RS12875, TERRO_RS11105, TERRO_RS12870, TERRO_RS11100, TERRO_RS11110, TERRO_RS12880

Subsystem: Inorganic Ion Transport and Metabolism